One subsystem of AGORA2 Streptococcus infantis SK970, a genome-scale metabolic model of Streptococcus infantis SK970, version 2.01: 8 reactions and 11 genes.

1. Amide hydrolase
   Amide + H2O <=> R total + Ammonium  (cytosol)
   Genes: WP_006154339.1 or HMPREF9954_RS06635

2. D-Glyceraldehyde 3-phosphate phosphatase
   L-arginine + Glyceraldehyde 3-phosphate <=> H+ + L-N2-(2-Carboxyethyl)arginine + phosphate  (cytosol)
   Genes: WP_006155309.1 or HMPREF9954_RS11580 or WP_006154063.1 or HMPREF9954_RS07255

3. Carboxylic Acid Dissociation, EC 4.2.1.1
   CO2 + H2O <=> H+ + Bicarbonate  (cytosol)
   Genes: HMPREF9954_RS11120 or WP_004250355.1
   MetaNetX MNXR2856

4. S-Adenosyl-L-Methionine:tRNA Guanine N7-Methyltransferase;, EC 2.1.1.33
   tRNA-Containing-N7-Methylguanine + S-Adenosyl-L-homocysteine + H+ <=> tRNA-Guanine + S-Adenosyl-L-methionine  (cytosol)
   Genes: WP_006155197.1 or WP_006153656.1
   Rhea 42711; KEGG R00600

5. alcohol:NAD+ oxidoreductase
   2-Hydroxymethylnaphthalene + NAD+ <=> 2-Naphthaldehyde + H+ + NADH  (cytosol)
   Genes: HMPREF9954_RS04220

6. alcohol:NAD+ oxidoreductase
   1-Hydroxymethylnaphthalene + NAD+ <=> 1-Naphthaldehyde + H+ + NADH  (cytosol)
   Genes: HMPREF9954_RS04220

7. primary_alcohol:NAD+ oxidoreductase
   Primary alcohol + NAD+ <=> Aldehyde + H+ + NADH  (cytosol)
   Genes: HMPREF9954_RS04220

8. Secondary_alcohol:NAD+ oxidoreductase
   Secondary alcohol + NAD+ <=> H+ + Ketone + NADH  (cytosol)
   Genes: HMPREF9954_RS04220

Genes: WP_006154339.1, HMPREF9954_RS06635, WP_006155309.1, HMPREF9954_RS11580, WP_006154063.1, HMPREF9954_RS07255, HMPREF9954_RS11120, WP_004250355.1, WP_006155197.1, WP_006153656.1, HMPREF9954_RS04220

Subsystem: Miscellaneous